Path2Models BMID000000142089: Pantothenate and CoA biosynthesis
Organism: Xylella fastidiosa (strain GB514)
18 reactions and 14 genes.
The model assigns no subsystems; reactions are grouped by the KEGG pathway of their KEGG reaction, so a group may be only a fragment of its pathway. Arrows are two-way because the pipeline did not curate directions.

1. pyruvate:pyruvate acetaldehydetransferase (decarboxylating) (MNXR392_i), EC 2.2.1.6, 4.1.3.18
   H(+) + 2 pyruvate ⇌ CO(2) + 2-acetyllactate  (intracellular)
   Genes: XFLM_10970 or XFLM_10975
   KEGG R00006, R00226

2. 2,3-Dihydroxy-3-methylbutanoate:NADP+ oxidoreductase (isomerizing) (MNXR3145_i), EC 1.1.1.86
   H(+) + 2-acetyllactate + NADPH ⇌ NADP(+) + 2,3-dihydroxy-3-methylbutanoate  (intracellular)
   Genes: XFLM_10965
   KEGG R03051, R04439

3. 2,3-Dihydroxy-3-methylbutanoate hydro-lyase (MNXR1535_i), EC 4.2.1.9
   2,3-dihydroxy-3-methylbutanoate ⇌ H2O + 3-methyl-2-oxobutanoate  (intracellular)
   Genes: XFLM_05630
   KEGG R01209, R04441

4. L-Valine:2-oxoglutarate aminotransferase (MNXR32586_i), EC 2.6.1.42, 2.6.1.6
   3-methyl-2-oxobutanoate + L-glutamate ⇌ L-valine zwitterion + 2-oxoglutarate  (intracellular)
   Genes: XFLM_09695 or XFLM_01220
   KEGG R01214

5. 5,10-Methylenetetrahydrofolate:3-methyl-2-oxobutanoate hydroxymethyltransferase (MNXR3626_i), EC 2.1.2.11
   (6R)-5,10-methylenetetrahydrofolate + H2O + 3-methyl-2-oxobutanoate ⇌ (6S)-5,6,7,8-tetrahydrofolate + 2-dehydropantoate  (intracellular)
   Genes: XFLM_06220
   KEGG R01226

6. L-aspartate 1-carboxy-lyase (beta-alanine-forming) (MNXR855_i), EC 4.1.1.11, 4.1.1.15
   H(+) + L-aspartate(1-) ⇌ CO(2) + beta-alanine zwitterion  (intracellular)
   Genes: XFLM_06230
   KEGG R00489

7. (R)-Pantoate:beta-alanine ligase (AMP-forming) (MNXR4088_i), EC 6.3.2.1
   H(+) + diphosphate(3-) + AMP + (R)-pantothenate ⇌ beta-alanine zwitterion + ATP + (R)-pantoate  (intracellular)
   Genes: XFLM_06225
   KEGG R02473

8. Pantothenate amidohydrolase (MNXR6078_i), EC 3.5.1.22
   H2O + (R)-pantothenate ⇌ beta-alanine zwitterion + (R)-pantoate  (intracellular)
   Genes: XFLM_06225
   KEGG R02474

9. N-[(R)-4'-Phosphopantothenoyl]-L-cysteine carboxy-lyase (MNXR4382_i), EC 4.1.1.36
   H(+) + N-[(R)-4-phosphonatopantothenoyl]-L-cysteinate ⇌ CO(2) + D-pantetheine 4'-phosphate  (intracellular)
   Genes: XFLM_05870
   KEGG R03269

10. ATP:pantothenate 4'-phosphotransferase (MNXR5843_i), EC 2.7.1.33, 2.7.1.34
   H(+) + D-pantetheine 4'-phosphate + ADP ⇌ pantetheine + ATP  (intracellular)
   Genes: XFLM_11130
   KEGG R02971

11. ATP:pantetheine-4'-phosphate adenylyltransferase (MNXR4514_i), EC 2.7.7.3
   H(+) + ATP + D-pantetheine 4'-phosphate ⇌ diphosphate(3-) + 3'-dephospho-CoA(2-)  (intracellular)
   Genes: XFLM_06740
   KEGG R03035

12. ATP:dephospho-CoA 3'-phosphotransferase (MNXR1772_i), EC 2.7.1.24
   H(+) + CoA + ADP ⇌ ATP + 3'-dephospho-CoA(2-)  (intracellular)
   Genes: XFLM_04085
   KEGG R00130

13. Dephospho-CoA nucleotidohydrolase (MNXR1773_i), EC 3.6.1.9
   H2O + 3'-dephospho-CoA(2-) ⇌ 2 H(+) + AMP + D-pantetheine 4'-phosphate  (intracellular)
   Genes: XFLM_06740
   KEGG R03036

14. (R)-4'-Phosphopantothenate:L-cysteine ligase (MNXR4401_i), EC 6.3.2.5
   H(+) + diphosphate(3-) + AMP + N-[(R)-4-phosphonatopantothenoyl]-L-cysteinate ⇌ ATP + (R)-4'-phosphopantothenate + L-cysteine zwitterion  (intracellular)
   Genes: XFLM_05870
   KEGG R04230

15. (R)-4'-Phosphopantothenate:L-cysteine ligase (MNXR4400_i), EC 6.3.2.5
   (R)-4'-phosphopantothenate + L-cysteine zwitterion + CTP(3-) ⇌ H(+) + diphosphate(3-) + CMP + N-[(R)-4-phosphonatopantothenoyl]-L-cysteinate  (intracellular)
   Genes: XFLM_05870
   KEGG R04231

16. ATP:pantothenate 4'-phosphotransferase (MNXR15661_i), EC 2.7.1.33
   H(+) + N-[(R)-4-phosphonatopantothenoyl]-L-cysteinate + ADP ⇌ ATP + N-[(R)-pantothenoyl]-L-cysteinate  (intracellular)
   Genes: XFLM_11130
   KEGG R04391

17. ATP:pantothenate 4'-phosphotransferase (MNXR4362_i), EC 2.7.1.33
   H(+) + (R)-4'-phosphopantothenate + ADP ⇌ ATP + (R)-pantothenate  (intracellular)
   Genes: XFLM_11130
   KEGG R03018

18. CoA:apo-[acyl-carrier-protein] pantetheinephosphotransferase (MNXR35618_i), EC 2.7.8.-, 2.7.8.7
   CoA + apo-[acyl-carrier protein] ⇌ adenosine 3',5'-bisphosphate + holo-[acyl-carrier protein]  (intracellular)
   Genes: XFLM_10010
   KEGG R01625

Genes: XFLM_09695, XFLM_01220, XFLM_05630, XFLM_10970, XFLM_10975, XFLM_06225, XFLM_06230, XFLM_04085, XFLM_11130, XFLM_05870, XFLM_06220, XFLM_10965, XFLM_06740, XFLM_10010